MegaModel for ASV00175 from 6 GCFs (ModelSEED/ProjectNotebooks): Arginine and proline metabolism
Organism: an organism or community that the file does not name
14 reactions and 11 genes.
The model file names no subsystems; reactions are grouped by the subsystem or pathway that their identifiers have in BiGG, VMH, KEGG or MetaCyc, so a group may be only a fragment of its pathway.

reaction | equation | compartment | EC | gene rule | PMID
Argininosuccinate Synthase | L-citrulline + L-aspartate + ATP -> AMP + N(omega)-(L-Arginino)succinate + H+ + Diphosphate | cytosol | 6.3.4.5 | Kytococcus_sedentarius_262_KSED__.RAST.CDS.506 | -
Argininosuccinate Lyase | N(omega)-(L-Arginino)succinate <-> L-arginine + Fumarate | cytosol | 4.3.2.1 | Kytococcus_sedentarius_262_KSED__.RAST.CDS.508 | -
Carbamoyl-Phosphate Synthase (Glutamine-Hydrolysing) | 2 ATP + L-glutamine + H2O + Bicarbonate -> 2 ADP + Carbamoyl phosphate + L-glutamate + 2 H+ + phosphate | cytosol | 6.3.5.5 | Kytococcus_sedentarius_262_KSED__.RAST.CDS.599 and Kytococcus_sedentarius_262_KSED__.RAST.CDS.598 | -
glutamate 5-kinase | ATP + L-glutamate -> ADP + L-Glutamate 5-phosphate | cytosol | 2.7.2.11 | Kytococcus_sedentarius_262_KSED__.RAST.CDS.1135 | -
Glutamate-5-semialdehyde dehydrogenase, reversible | L-Glutamate 5-phosphate + H+ + NADPH <-> L-Glutamate 5-semialdehyde + NADP+ + phosphate | cytosol | 1.2.1.41 | Kytococcus_sedentarius_262_KSED__.RAST.CDS.1136 | -
L-Glutamate 5-Semialdehyde Dehydratase (Spontaneous) | L-Glutamate 5-semialdehyde -> 1-Pyrroline-5-carboxylate + H2O + H+ | cytosol | - | - | -
1-pyrroline-5-carboxylate dehydrogenase | 1-Pyrroline-5-carboxylate + 2 H2O + NAD+ -> L-glutamate + H+ + NADH | cytosol | 1.5.1.12 | Kytococcus_sedentarius_262_KSED__.RAST.CDS.1115 | -
L-ProlineNADP+ 5-oxidoreductase | NADP+ + L-proline <-> 1-Pyrroline-5-carboxylate + 2 H+ + NADPH | cytosol | 1.5.1.2 | Kytococcus_sedentarius_262_KSED__.RAST.CDS.1855 | -
L-Erythro-4-Hydroxyglutamate:2-Oxoglutarate Aminotransferase | erythro-4-hydroxy-L-glutamate(1-) + 2-Oxoglutarate -> 4-hydroxy-2-oxoglutarate(2-) + L-glutamate | cytosol | 2.6.1.1 | Kytococcus_sedentarius_262_KSED__.RAST.CDS.696 | -
L-ProlineNAD+ 5-Oxidoreductase | NAD+ + L-proline -> 1-Pyrroline-5-carboxylate + 2 H+ + NADH | cytosol | 1.5.1.2, 1.5.99.8 | Kytococcus_sedentarius_262_KSED__.RAST.CDS.1855 | -
Proline Dehydrogenase | FAD + L-proline -> 1-Pyrroline-5-carboxylate + FADH2 + H+ | cytosol | 1.5.-.-, 1.5.99.8 | Kytococcus_sedentarius_262_KSED__.RAST.CDS.1115 | -
Proline dehydrogenase (trans-4-Hydroxy-L-proline) | trans-4-hydroxy-L-proline + FAD <-> L-1-Pyrroline-3-hydroxy-5-carboxylate + FADH2 + H+ | cytosol | 1.5.99.8 | Kytococcus_sedentarius_262_KSED__.RAST.CDS.1115 | -
Spermidine Synthase | S-Adenosylmethioninamine + Putrescine -> 5-Methylthioadenosine + H+ + Spermidine | cytosol | 2.5.1.16 | Kytococcus_sedentarius_262_KSED__.RAST.CDS.1753 | -
methylthioadenosine nucleosidase | 5-Methylthioadenosine + H2O -> 5-Methylthio-D-ribose + Adenine | cytosol | 3.2.2.16 | Kytococcus_sedentarius_262_KSED__.RAST.CDS.2048 and Kytococcus_sedentarius_262_KSED__.RAST.CDS.2048 | -